One subsystem of KBase model GCF_000283615.1, a genome-scale metabolic model of Tetragenococcus halophilus NBRC 12172: 13 reactions and 10 genes.
The model file names no subsystems; reactions are grouped by the subsystem or pathway that their identifiers have in BiGG, VMH, KEGG or MetaCyc, so a group may be only a fragment of its pathway.

reaction | equation | compartment | EC | gene rule | PMID
ATP:shikimate 3-phosphotransferase | ATP + Shikimate ⇌ ADP + H+ + 3-phosphoshikimate | cytosol | 2.7.1.71 | TEH_RS06820 | -
Phosphoenolpyruvate:3-phosphoshikimate 5-O-(1-carboxyvinyl)-transferase | Phosphoenolpyruvate + 3-phosphoshikimate ⇌ Phosphate + 5-O--1-Carboxyvinyl-3-phosphoshikimate | cytosol | 2.5.1.19 | TEH_RS06815 | -
5-O-(1-Carboxyvinyl)-3-phosphoshikimate phosphate-lyase (chorismate-forming) | 5-O--1-Carboxyvinyl-3-phosphoshikimate → Phosphate + Chorismate | cytosol | 4.2.3.5 | TEH_RS06805 | -
Chorismate pyruvatemutase | Chorismate → Prephenate | cytosol | 5.4.99.5 | - | -
Prephenate:NAD+ oxidoreductase(decarboxylating) | NAD + Prephenate → NADH + CO2 + p-hydroxyphenylpyruvate | cytosol | 1.3.1.12 | TEH_RS06810 | -
Prephenate:NADP+ oxidoreductase(decarboxylating) | NADP + Prephenate → NADPH + CO2 + p-hydroxyphenylpyruvate | cytosol | 1.3.1.13 | TEH_RS06810 | -
prephenate hydro-lyase (decarboxylating; phenylpyruvate-forming) | H+ + Prephenate → H2O + CO2 + Phenylpyruvate | cytosol | 4.2.1.51, 4.2.1.91 | TEH_RS06825 | -
L-arogenate:2-oxoglutarate aminotransferase | Oxaloacetate + Pretyrosine ⇌ L-Aspartate + Prephenate | cytosol | 2.6.1.57, 2.6.1.78 | TEH_RS03765 | -
chorismate pyruvate-lyase (amino-accepting; anthranilate-forming) | NH3 + Chorismate → H2O + Pyruvate + H+ + Anthranilate | cytosol | 4.1.3.27 | - | -
Shikimate:NADP+ 3-oxidoreductase | NADP + Shikimate ⇌ NADPH + H+ + 3-Dehydroshikimate | cytosol | 1.1.1.25, 1.1.1.282 | TEH_RS06790 | -
Phosphoenolpyruvate:D-erythrose-4-phosphate C-(1-carboxyvinyl)transferase (phosphate hydrolysing, 2-carboxy-2-oxoethyl-forming) | H2O + Phosphoenolpyruvate + D-Erythrose4-phosphate → Phosphate + DAHP | cytosol | 2.5.1.54, 4.1.2.15 | TEH_RS06795 | -
2-Dehydro-3-deoxy-D-arabino-heptonate 7-phosphate phosphate-lyase (cyclyzing) | DAHP → Phosphate + 5-Dehydroquinate | cytosol | 4.2.3.4 | TEH_RS06800 | -
3-Dehydroquinate hydro-lyase | 5-Dehydroquinate → H2O + 3-Dehydroshikimate | cytosol | 4.2.1.10 | TEH_RS03955 | -

Genes: TEH_RS06820, TEH_RS06810, TEH_RS06800, TEH_RS06790, TEH_RS06825, TEH_RS06805, TEH_RS03765, TEH_RS06815, TEH_RS03955, TEH_RS06795

Subsystem: Phenylalanine, tyrosine and tryptophan biosynthesis